BiGGr 562_45705: Unassigned
Organism: Escherichia coli (genome 562.45705)
26 reactions and 36 genes.
The model file names no subsystems; reactions are grouped by the subsystem or pathway that their identifiers have in BiGG, VMH, KEGG or MetaCyc, so a group may be only a fragment of its pathway.

1. HCO3 equilibration reaction
   CO2 + H2O <-> hydrogencarbonate + hydron  (cytosol)
   Genes: OOMANIEK_01440 or OOMANIEK_01705

2. superoxide dismutase
   2 hydron + 2 superoxide -> hydrogen peroxide + dioxygen  (cytosol)
   Genes: OOMANIEK_00350 or OOMANIEK_03434

3. uricase, EC 1.7.3.3
   2 H2O + dioxygen + 7H-purine-2,6,8-triol -> 1-(5-hydroxy-2-oxo-2,3-dihydroimidazol-4-yl)urea + CO2 + hydrogen peroxide  (cytosol)

4. NADH peroxidase, EC 1.11.1.1
   hydrogen peroxide + hydron + NADH(2-) -> 2 H2O + NAD(1-)  (cytosol)
   Genes: OOMANIEK_02025 and OOMANIEK_02024

5. betaine-aldehyde dehydrogenase, EC 1.2.1.8
   betaine aldehyde + H2O + NAD(1-) -> glycine betaine + 2 hydron + NADH(2-)  (cytosol)
   Genes: OOMANIEK_01674

6. choline dehydrogenase, EC 1.1.1, 1.1.1.1
   choline + NAD(1-) -> betaine aldehyde + hydron + NADH(2-)  (cytosol)
   Genes: OOMANIEK_01672

7. betaine-aldehyde dehydrogenase, EC 1.2.1.8
   betaine aldehyde + H2O + NADP(3-) -> glycine betaine + 2 hydron + NADPH(4-)  (cytosol)
   Genes: OOMANIEK_01674

8. Flavodoxin reductase (NADPH)
   2 Flavodoxin semi oxidized + NADPH(4-) -> 2 Flavodoxin reduced + hydron + NADP(3-)  (cytosol)
   Genes: (OOMANIEK_00335 and OOMANIEK_04950) or (OOMANIEK_00335 and OOMANIEK_02099)

9. Cyanide sulfurtransferase
   Thiosulfate + hydrogen cyanide -> hydron + sulfite + thiocyanate  (cytosol)
   Genes: OOMANIEK_00179 or OOMANIEK_04695 or OOMANIEK_04567

10. catalase, EC 1.11.1.21, 1.11.1.6
   2 hydrogen peroxide -> 2 H2O + dioxygen  (cytosol)
   Genes: OOMANIEK_03513 or OOMANIEK_00313

11. superoxide dismutase, EC 1.15.1.1
   2 hydron + 2 superoxide -> hydrogen peroxide + dioxygen  (periplasm)
   Genes: OOMANIEK_03424

12. Phosphonate hydrogenase (periplasm)
   H2O + hydrogenphosphite -> dihydrogen + phosphate  (periplasm)
   Genes: OOMANIEK_01749

13. Glutaredoxin reductase
   Glutaredoxin (oxidized) + 2 glutathionate(1-) -> Glutaredoxin (reduced) + glutathione disulfide(2-)  (cytosol)
   Genes: OOMANIEK_02615 or OOMANIEK_00667 or OOMANIEK_03432 or OOMANIEK_02347

14. Trans-aconitate methyltransferase, EC 2.1.1.144
   trans-aconitate(3-) + (S)-S-adenosyl-L-methionine -> (2E)-3-(methoxycarbonyl)pent-2-enedioate(2-) + S-adenosyl-L-homocysteine zwitterion  (cytosol)
   Genes: OOMANIEK_03145

15. Selenophosphate synthase
   ATP(4-) + H2O + selanide -> Selenophosphate + adenosine 5'-monophosphate(2-) + phosphate  (cytosol)
   Genes: OOMANIEK_03545

16. Apolipoprotein N-acyltransferase (phosphatidylethanolamine, periplasm)
   Applipoprotein + 1,2-dihexadecanoyl-sn-glycero-3-phosphoethanolamine zwitterion -> 2-hexadecanoyl-sn-glycero-3-phosphoethanolamine zwitterion + Lipoprotein  (periplasm)
   Genes: OOMANIEK_03456 and OOMANIEK_02075

17. Apolipoprotein N-acyltransferase (phosphatidylglycerol, periplasm)
   Applipoprotein + Phosphatidylglycerol (dihexadecanoyl, n-C16:0) -> 2-Acyl-sn-glycero-3-phosphoglycerol (n-C16:0) + Lipoprotein  (periplasm)
   Genes: OOMANIEK_03456 and OOMANIEK_02075

18. Hydrogen peroxide reductase (thioredoxin)
   Reduced thioredoxin + hydrogen peroxide -> Oxidized thioredoxin + 2 H2O  (cytosol)
   Genes: (OOMANIEK_00494 and OOMANIEK_04523) or OOMANIEK_03491 or (OOMANIEK_04629 and OOMANIEK_04523)

19. DsbC:glutathione thiotransferase
   Protein disulfide isomerase II (oxidized) + 2 glutathionate(1-) -> Protein disulfide isomerase II (reduced) + glutathione disulfide(2-)  (periplasm)
   Genes: OOMANIEK_04948

20. DsbG:glutathione thiotransferase
   Periplasmic disulfide isomerase/thiol-disulphide oxidase (oxidized) + 2 glutathionate(1-) -> Periplasmic disulfide isomerase/thiol-disulphide oxidase (reduced) + glutathione disulfide(2-)  (periplasm)
   Genes: OOMANIEK_02023

21. DsbA protein reoxidation reaction (aerobic)
   Periplasmic protein disulfide isomerase I (reduced) [periplasm] + ubiquinone-8 [cytosol] -> Periplasmic protein disulfide isomerase I (oxidized) [periplasm] + ubiquinol-8 [cytosol]
   Genes: OOMANIEK_02799 and OOMANIEK_00411

22. DsbA protein reoxidation reaction (anaerobic)
   Periplasmic protein disulfide isomerase I (reduced) [periplasm] + menaquinone-8 [cytosol] -> Periplasmic protein disulfide isomerase I (oxidized) [periplasm] + menaquinol-8 [cytosol]
   Genes: OOMANIEK_02799 and OOMANIEK_00411

23. DsbD reductase
   Fused thiol:disulfide interchange protein (oxidized) + Reduced thioredoxin -> Fused thiol:disulfide interchange protein (reduced) + Oxidized thioredoxin  (cytosol)
   Genes: (OOMANIEK_04629 and OOMANIEK_01006) or (OOMANIEK_00494 and OOMANIEK_01006)

24. tellurite methyltransferase
   (S)-S-adenosyl-L-methionine + tellurite -> S-adenosyl-L-homocysteine zwitterion + methanetelluronate(1-)  (cytosol)
   Genes: OOMANIEK_03242

25. glutathione peridoxase, EC 1.11.1.9
   2 glutathionate(1-) + hydrogen peroxide -> glutathione disulfide(2-) + 2 H2O  (cytosol)
   Genes: OOMANIEK_03491

26. aconitate isomerase (spontaneous), EC 5.3.3.7
   trans-aconitate(3-) <-> cis-aconitate(3-)  (cytosol)
   Genes: none (spontaneous)